# Cationic antimicrobial peptide (CAMP) resistance - Pseudomonas syringae CC1557
KEGG pathway psyr01503
Organism: Pseudomonas syringae CC1557 (Prokaryotes > Bacteria > other Gammaproteobacteria > Pseudomonas)
Derived from the reference map by orthology, which does not show that the pathway is active here.
Class: Human Diseases > Drug resistance: antimicrobial

Cationic antimicrobial peptides (CAMPs) play an important role in host defense against microbial infection and are key components of the innate immune response. These are found among all classes of life ranging from prokaryotes to humans. In addition to the natural peptides, thousands of synthetic variants have been produced. CAMPs weaken the integrity of the bacterial inner and outer membranes and subsequently kill bacterial cells. On the other hand, bacteria have developed a number of mechanisms against CAMPs. These resistance mechanisms include decreased affinity to CAMPs by substitution of anionic cell surface constituents with cationic molecules; biosynthesis and crosslinking of cell envelope components; external trapping mechanisms that bind or neutralize the CAMPs by direct secretion of proteins, or the release of CAMPs binding molecules from the host cell surface; membrane efflux pumps; and production of peptidases.

[Interactions and regulation (reference wiring, genes placed by orthology)]
- C18G peptide activates N018_06870 [phoQ].
- N018_06870 [phoQ] activates N018_06865 [phoP].
- N018_06865 [phoP] induces expression of N018_13805 [arnB], N018_13800 [arnC], N018_13795 [arnA], N018_13790 [arnD], N018_13785 [arnT], N018_13780 [arnE] and N018_13775 [arnF].
- N018_15885 [prtC]/N018_11190 [prtC] inhibits LL-37.
- N018_07470 [cpxR] induces expression of N018_23245 [amiABC]/N018_25635 [amiABC], N018_05720 [degP], N018_24360 [dsbA] and N018_06375 [PPIA].
- N018_05115 [acrA] binds N018_05110 [acrB].
- The complex of N018_05115 [acrA] + N018_05110 [acrB] binds N018_23380 [tolC]/N018_12435 [tolC].
- N018_18930 [lpxA] activates KDO2-lipid A.

[Genes]
- N018_06870: sensor histidine kinase [K07637; EC 2.7.13.3]
- N018_06865: transcriptional regulator [K07660]
- N018_13805: UDP-4-amino-4-deoxy-L-arabinose-oxoglutarate aminotransferase [K07806; EC 2.6.1.87]
- N018_13800: UDP phosphate 4-deoxy-4-formamido-L-arabinose transferase [K10012; EC 2.4.2.53]
- N018_13795: bifunctional UDP-glucuronic acid decarboxylase/UDP-4-amino-4-deoxy-L-arabinose formyltransferase [K10011; EC 2.1.2.13, 1.1.1.305]
- N018_13790: 4-deoxy-4-formamido-L-arabinose-phospho-UDP deformylase [K13014; EC 3.5.1.-]
- N018_13785: 4-amino-4-deoxy-L-arabinose transferase [K07264; EC 2.4.2.43]
- N018_13780: 4-amino-4-deoxy-L-arabinose-phospho-UDP flippase subunit E [K12962]
- N018_13775: 4-amino-4-deoxy-L-arabinose-phospho-UDP flippase subunit F [K12963]
- N018_18425: membrane protein [K03760; EC 2.7.8.43]
- N018_15885: serine 3-dehydrogenase [K01406; EC 3.4.24.40]
- N018_11190: metalloprotease [K01406; EC 3.4.24.40]
- N018_07470: chemotaxis protein CheY [K07662]
- N018_23245: N-acetylmuramoyl-L-alanine amidase [K01448; EC 3.5.1.28]
- N018_25635: N-acetylmuramoyl-L-alanine amidase [K01448; EC 3.5.1.28]
- N018_05720: serine peptidase [K04771; EC 3.4.21.107]
- N018_24360: thiol:disulfide interchange protein [K03673; EC 1.8.4.15]
- N018_06375: peptidyl-prolyl cis-trans isomerase [K03767; EC 5.2.1.8]
- N018_05115: hemolysin D [K03585]
- N018_05110: multidrug transporter [K18138]
- N018_23380: channel protein TolC [K12340]
- N018_12435: secretion protein [K12340]
- N018_18930: UDP-N-acetylglucosamine acyltransferase [K00677; EC 2.3.1.129]
- N018_18695: membrane protein [K14205; EC 2.3.2.3]
